Transport, extracellular in Faecalibacterium prausnitzii (part 1 of 3)
Subsystem of Faecalibacterium prausnitzii A2 165 (maitevs/proyecto_redes), a genome-scale metabolic model of Faecalibacterium prausnitzii. It holds 401 reactions and 54 genes.
The model file names no subsystems; reactions are grouped by the subsystem or pathway that their identifiers have in BiGG, VMH, KEGG or MetaCyc, so a group may be only a fragment of its pathway.

1. D-Lactate Transport via Proton Symport (D_LACt2)
   H+ [extracellular] + D-lactate [extracellular] ⇌ H+ [cytosol] + D-lactate [cytosol]

2. Galactose Transport (Uniport) (GALt1r)
   D-Galactose [extracellular] ⇌ D-Galactose [cytosol]
   Genes: 411483_3_2000_11_peg or 411483_3_954_11_peg

3. Transport of L-Isoleucine  via Diffusion (ILEtec)
   L-isoleucine [extracellular] ⇌ L-isoleucine [cytosol]
   Genes: 411483_3_2168_29_peg or 411483_3_2169_30_peg

4. Methanol Diffusion (MEOHt2)
   Methanol [extracellular] ⇌ Methanol [cytosol]

5. L-Valine Transport via Diffusion (Extracellular to Cytosol) (VALtec)
   L-valine [extracellular] ⇌ L-valine [cytosol]
   Genes: 411483_3_2168_29_peg or 411483_3_2169_30_peg

6. Folate Transport by ABCa11 (FOLABCCte)
   ATP-energy [cytosol] + Folate [cytosol] + H2O [cytosol] → ADP [cytosol] + Folate [extracellular] + H+ [cytosol] + phosphate [cytosol]
   Genes: 411483_3_2198_27_peg or 411483_3_2387_25_peg

7. Orotate Transporter (OROte)
   H+ [extracellular] + Orotate [extracellular] → H+ [cytosol] + Orotate [cytosol]

8. Calcium transport via proton antiport, irreversible (CAt4i)
   Calcium(2+) [extracellular] + H+ [cytosol] → Calcium(2+) [cytosol] + H+ [extracellular]

9. Uracil transport in via proton symport reversible (URAt2r)
   H+ [extracellular] + Uracil [extracellular] ⇌ H+ [cytosol] + Uracil [cytosol]
   Genes: g_1372_peg_769

10. Siroheme transport via ABC system (SHEMEabc)
   ATP-energy [cytosol] + H2O [cytosol] + Siroheme [extracellular] → ADP [cytosol] + H+ [cytosol] + phosphate [cytosol] + Siroheme [cytosol]

11. Nicotinic acid transport by proton symport reversible (NACt2r)
   H+ [cytosol] + Nicotinate [cytosol] ⇌ H+ [extracellular] + Nicotinate [extracellular]

12. Riboflavin transport in via proton symport reversible (RIBFLVt2r)
   H+ [extracellular] + Riboflavin [extracellular] ⇌ H+ [cytosol] + Riboflavin [cytosol]
   Genes: g_1372_peg_2493

13. D-fructose transport in via proton symport reversible (FRUt2r)
   D-Fructose [extracellular] + H+ [extracellular] ⇌ D-Fructose [cytosol] + H+ [cytosol]

14. Formate transport via diffusion (FORt)
   Formate [extracellular] ⇌ Formate [cytosol]

15. L-alanyl-L-aspartate transport via ABC system (ALAASPabc)
   L-alanyl-L-aspartate [extracellular] + ATP-energy [cytosol] + H2O [cytosol] → ADP [cytosol] + L-alanyl-L-aspartate [cytosol] + H+ [cytosol] + phosphate [cytosol]
   Genes: g_1372_peg_974 or g_1372_peg_2050 or g_1372_peg_2246 or g_1372_peg_774 or g_1372_peg_2669 or g_1372_peg_2584 or g_1372_peg_2587 or g_1372_peg_2760 or g_1372_peg_173 or g_1372_peg_681 or g_1372_peg_438 or g_1372_peg_140 or g_1372_peg_556

16. L-alanyl-L-glutamine transport via ABC system (ALAGLNabc)
   L-alanyl-L-glutamine [extracellular] + ATP-energy [cytosol] + H2O [cytosol] → ADP [cytosol] + L-alanyl-L-glutamine [cytosol] + H+ [cytosol] + phosphate [cytosol]
   Genes: g_1372_peg_974 or g_1372_peg_2246 or g_1372_peg_2050 or g_1372_peg_774 or g_1372_peg_2669 or g_1372_peg_2584 or g_1372_peg_173 or g_1372_peg_2587 or g_1372_peg_2760 or g_1372_peg_681 or g_1372_peg_438 or g_1372_peg_140 or g_1372_peg_556

17. L-alanyl-L-glutamate transport via ABC system (ALAGLUabc)
   L-alanyl-L-glutamate [extracellular] + ATP-energy [cytosol] + H2O [cytosol] → ADP [cytosol] + L-alanyl-L-glutamate [cytosol] + H+ [cytosol] + phosphate [cytosol]
   Genes: g_1372_peg_974 or g_1372_peg_2246 or g_1372_peg_2050 or g_1372_peg_2584 or g_1372_peg_774 or g_1372_peg_2669 or g_1372_peg_2760 or g_1372_peg_2587 or g_1372_peg_173 or g_1372_peg_556 or g_1372_peg_681 or g_1372_peg_438 or g_1372_peg_140

18. L-alanylglycine transport via ABC system (ALAGLYabc)
   L-alanylglycine [extracellular] + ATP-energy [cytosol] + H2O [cytosol] → ADP [cytosol] + L-alanylglycine [cytosol] + H+ [cytosol] + phosphate [cytosol]
   Genes: g_1372_peg_2050 or g_1372_peg_2246 or g_1372_peg_974 or g_1372_peg_2669 or g_1372_peg_774 or g_1372_peg_2584 or g_1372_peg_2760 or g_1372_peg_2587 or g_1372_peg_173 or g_1372_peg_140 or g_1372_peg_438 or g_1372_peg_681 or g_1372_peg_556

19. L-alanyl-L-histidine transport via ABC system (ALAHISabc)
   L-alanyl-L-histidine [extracellular] + ATP-energy [cytosol] + H2O [cytosol] → ADP [cytosol] + L-alanyl-L-histidine [cytosol] + H+ [cytosol] + phosphate [cytosol]
   Genes: g_1372_peg_974 or g_1372_peg_2050 or g_1372_peg_2246 or g_1372_peg_2584 or g_1372_peg_2669 or g_1372_peg_774 or g_1372_peg_2587 or g_1372_peg_2760 or g_1372_peg_173 or g_1372_peg_556 or g_1372_peg_438 or g_1372_peg_140 or g_1372_peg_681

20. L-alanyl-L-leucine transport via ABC system (ALALEUabc)
   L-alanyl-L-leucine [extracellular] + ATP-energy [cytosol] + H2O [cytosol] → ADP [cytosol] + L-alanyl-L-leucine [cytosol] + H+ [cytosol] + phosphate [cytosol]
   Genes: g_1372_peg_2246 or g_1372_peg_2050 or g_1372_peg_974 or g_1372_peg_2669 or g_1372_peg_774 or g_1372_peg_2584 or g_1372_peg_173 or g_1372_peg_2587 or g_1372_peg_2760 or g_1372_peg_140 or g_1372_peg_438 or g_1372_peg_681 or g_1372_peg_556

21. L-alanyl-L-threonine transport via ABC system (ALATHRabc)
   L-alanyl-L-threonine [extracellular] + ATP-energy [cytosol] + H2O [cytosol] → ADP [cytosol] + L-alanyl-L-threonine [cytosol] + H+ [cytosol] + phosphate [cytosol]
   Genes: g_1372_peg_2050 or g_1372_peg_2246 or g_1372_peg_974 or g_1372_peg_2584 or g_1372_peg_2669 or g_1372_peg_774 or g_1372_peg_2760 or g_1372_peg_2587 or g_1372_peg_173 or g_1372_peg_556 or g_1372_peg_140 or g_1372_peg_438 or g_1372_peg_681

22. Butyrate Transport via Proton Symport, Reversible (BUTt2r)
   Butyrate [extracellular] + H+ [extracellular] ⇌ Butyrate [cytosol] + H+ [cytosol]

23. L-cysteinylglycine transport via ABC system (CGLYabc)
   ATP-energy [cytosol] + L-cysteinylglycine [extracellular] + H2O [cytosol] → ADP [cytosol] + L-cysteinylglycine [cytosol] + H+ [cytosol] + phosphate [cytosol]
   Genes: g_1372_peg_2246 or g_1372_peg_2050 or g_1372_peg_974 or g_1372_peg_774 or g_1372_peg_2669 or g_1372_peg_2584 or g_1372_peg_173 or g_1372_peg_2587 or g_1372_peg_2760 or g_1372_peg_556 or g_1372_peg_681 or g_1372_peg_438 or g_1372_peg_140

24. CO2 Transporter via Diffusion (CO2t)
   CO2 [extracellular] ⇌ CO2 [cytosol]

25. Glycyl-L-asparagine transport via ABC system (GLYASNabc)
   ATP-energy [cytosol] + Glycyl-L-asparagine [extracellular] + H2O [cytosol] → ADP [cytosol] + Glycyl-L-asparagine [cytosol] + H+ [cytosol] + phosphate [cytosol]
   Genes: g_1372_peg_974 or g_1372_peg_2246 or g_1372_peg_2050 or g_1372_peg_2669 or g_1372_peg_774 or g_1372_peg_2584 or g_1372_peg_2587 or g_1372_peg_2760 or g_1372_peg_173 or g_1372_peg_556 or g_1372_peg_140 or g_1372_peg_438 or g_1372_peg_681

26. Glycyl-L-aspartate transport via ABC system (GLYASPabc)
   ATP-energy [cytosol] + Glycyl-L-aspartate [extracellular] + H2O [cytosol] → ADP [cytosol] + Glycyl-L-aspartate [cytosol] + H+ [cytosol] + phosphate [cytosol]
   Genes: g_1372_peg_974 or g_1372_peg_2050 or g_1372_peg_2246 or g_1372_peg_2584 or g_1372_peg_774 or g_1372_peg_2669 or g_1372_peg_2760 or g_1372_peg_2587 or g_1372_peg_173 or g_1372_peg_681 or g_1372_peg_140 or g_1372_peg_438 or g_1372_peg_556

27. Glycyl-L-glutamine transport via ABC system (GLYGLNabc)
   ATP-energy [cytosol] + Glycyl-L-glutamine [extracellular] + H2O [cytosol] → ADP [cytosol] + Glycyl-L-glutamine [cytosol] + H+ [cytosol] + phosphate [cytosol]
   Genes: g_1372_peg_974 or g_1372_peg_2050 or g_1372_peg_2246 or g_1372_peg_2669 or g_1372_peg_774 or g_1372_peg_2584 or g_1372_peg_2760 or g_1372_peg_2587 or g_1372_peg_173 or g_1372_peg_140 or g_1372_peg_438 or g_1372_peg_681 or g_1372_peg_556

28. Glycyl-L-glutamate transport via ABC system (GLYGLUabc)
   ATP-energy [cytosol] + Glycyl-L-glutamate [extracellular] + H2O [cytosol] → ADP [cytosol] + Glycyl-L-glutamate [cytosol] + H+ [cytosol] + phosphate [cytosol]
   Genes: g_1372_peg_2050 or g_1372_peg_2246 or g_1372_peg_974 or g_1372_peg_2584 or g_1372_peg_774 or g_1372_peg_2669 or g_1372_peg_173 or g_1372_peg_2760 or g_1372_peg_2587 or g_1372_peg_140 or g_1372_peg_438 or g_1372_peg_681 or g_1372_peg_556

29. Transport of Glycylleucine by the Apical Pept1 Amino Acid Transporters (GLYLEUPEPT1tc)
   Glycylleucine [extracellular] + H+ [extracellular] → Glycylleucine [cytosol] + H+ [cytosol]
   Genes: g_1372_peg_974 or g_1372_peg_2050 or g_1372_peg_2246 or g_1372_peg_2669 or g_1372_peg_774 or g_1372_peg_2584 or g_1372_peg_173 or g_1372_peg_2587 or g_1372_peg_2760 or g_1372_peg_556 or g_1372_peg_681 or g_1372_peg_438 or g_1372_peg_140

30. Hydrolysis of Glycylleucine (GLYLEUHYDROc), EC 3.4.11.2
   Glycylleucine + H2O ⇌ Glycine + L-leucine  (cytosol)
   Genes: g_1372_peg_1453

31. Hydrolysis of Prolylglycine (GLYPROPRO1c), EC 3.4.13.18
   Glycylproline + H2O ⇌ Glycine + L-proline  (cytosol)
   Genes: g_1372_peg_1453

32. Proline transporter (PROt4r)
   Sodium [extracellular] + L-proline [extracellular] ⇌ Sodium [cytosol] + L-proline [cytosol]
   Genes: g_1372_peg_1890

33. Glycyl-L-methionine transport via ABC system (GLYMETabc)
   ATP-energy [cytosol] + Glycyl-L-methionine [extracellular] + H2O [cytosol] → ADP [cytosol] + Glycyl-L-methionine [cytosol] + H+ [cytosol] + phosphate [cytosol]
   Genes: g_1372_peg_2050 or g_1372_peg_2246 or g_1372_peg_974 or g_1372_peg_2584 or g_1372_peg_774 or g_1372_peg_2669 or g_1372_peg_2587 or g_1372_peg_2760 or g_1372_peg_173 or g_1372_peg_556 or g_1372_peg_438 or g_1372_peg_140 or g_1372_peg_681

34. Glycyl-L-phenylalanine transport via ABC system (GLYPHEabc)
   ATP-energy [cytosol] + Glycylphenylalanine [extracellular] + H2O [cytosol] → ADP [cytosol] + Glycylphenylalanine [cytosol] + H+ [cytosol] + phosphate [cytosol]
   Genes: g_1372_peg_2050 or g_1372_peg_2246 or g_1372_peg_974 or g_1372_peg_2584 or g_1372_peg_2669 or g_1372_peg_774 or g_1372_peg_2760 or g_1372_peg_2587 or g_1372_peg_173 or g_1372_peg_681 or g_1372_peg_438 or g_1372_peg_140 or g_1372_peg_556

35. Glycyl-L-proline transport via ABC system (GLYPROabc)
   ATP-energy [cytosol] + Glycylproline [extracellular] + H2O [cytosol] → ADP [cytosol] + Glycylproline [cytosol] + H+ [cytosol] + phosphate [cytosol]
   Genes: g_1372_peg_2246 or g_1372_peg_2050 or g_1372_peg_974 or g_1372_peg_774 or g_1372_peg_2669 or g_1372_peg_2584 or g_1372_peg_2760 or g_1372_peg_2587 or g_1372_peg_173 or g_1372_peg_681 or g_1372_peg_140 or g_1372_peg_438 or g_1372_peg_556

36. H2O Transport via Diffusion (H2Ot)
   H2O [extracellular] ⇌ H2O [cytosol]

37. Mercury (Hg+2) ABC transporter (HG2abc)
   ATP-energy [cytosol] + H2O [cytosol] + Hg2+ [cytosol] → ADP [cytosol] + H+ [cytosol] + Hg2+ [extracellular] + phosphate [cytosol]
   Genes: g_1372_peg_1315 or g_1372_peg_811 or g_1372_peg_488 or g_1372_peg_1494

38. L-lysine reversible transport via proton symport (LYSt2r)
   H+ [extracellular] + L-lysine [extracellular] ⇌ H+ [cytosol] + L-lysine [cytosol]

39. L-methionyl-L-alanine transport via ABC system (METALAabc)
   ATP-energy [cytosol] + H2O [cytosol] + L-methionyl-L-alanine [extracellular] → ADP [cytosol] + H+ [cytosol] + L-methionyl-L-alanine [cytosol] + phosphate [cytosol]
   Genes: g_1372_peg_974 or g_1372_peg_2246 or g_1372_peg_2050 or g_1372_peg_2669 or g_1372_peg_774 or g_1372_peg_2584 or g_1372_peg_2760 or g_1372_peg_2587 or g_1372_peg_173 or g_1372_peg_556 or g_1372_peg_438 or g_1372_peg_140 or g_1372_peg_681

40. Sodium Proton Antiporter (H:Na Is 1:1) (NAt3_1)
   H+ [extracellular] + Sodium [cytosol] ⇌ H+ [cytosol] + Sodium [extracellular]
   Genes: g_1372_peg_968 or g_1372_peg_249 or ((g_1372_peg_968 or g_1372_peg_249) and unknown gene)

41. O2 Transport (Diffusion) (O2t)
   O2 [extracellular] ⇌ O2 [cytosol]

42. Lead (Pb+2) ABC transporter (PBt)
   ATP-energy [cytosol] + H2O [cytosol] + Lead [cytosol] → ADP [cytosol] + H+ [cytosol] + Lead [extracellular] + phosphate [cytosol]
   Genes: g_1372_peg_1494 or g_1372_peg_488 or g_1372_peg_1315 or g_1372_peg_811

43. Succinate transport via proton symport (SUCCt2r)
   H+ [extracellular] + Succinate [extracellular] ⇌ H+ [cytosol] + Succinate [cytosol]

44. Thymidine Transport in via Proton Symport Reversible (THMDt2r)
   H+ [extracellular] + Thymidine [extracellular] ⇌ H+ [cytosol] + Thymidine [cytosol]

45. Major Facilitator (Mfs) Tcdb:2.A.1.14.6 (r2137)
   Chloride [extracellular] ⇌ Chloride [cytosol]

46. Pantothenate sodium symporter (PNTOt4)
   Sodium [extracellular] + (R)-Pantothenate [extracellular] → Sodium [cytosol] + (R)-Pantothenate [cytosol]
   Genes: 411483_3_2167_peg

47. L-Alanine Reversible Transport via Proton Symport (ALAt2r)
   L-alanine [extracellular] + H+ [extracellular] ⇌ L-alanine [cytosol] + H+ [cytosol]

48. L-arganine reversible transport via proton symport (ARGt2r)
   L-arginine [extracellular] + H+ [extracellular] ⇌ L-arginine [cytosol] + H+ [cytosol]

49. Transport of Ammonium ion (NH4tb)
   Ammonium [extracellular] ⇌ Ammonium [cytosol]

50. Acetate transporter (ACtr)
   Acetate [extracellular] ⇌ Acetate [cytosol]

51. Cob(1)alamin transport via ABC system (CBL1abc), EC 3.6.3.33
   ATP-energy [cytosol] + Cob(I)alamin [extracellular] + H2O [cytosol] → ADP [cytosol] + Cob(I)alamin [cytosol] + H+ [cytosol] + phosphate [cytosol]
   Genes: (g_1372_peg_1818 or g_1372_peg_1860) and (g_1372_peg_1185 or g_1372_peg_1017) and (g_1372_peg_1067 or g_1372_peg_1235) and unknown gene

52. Glycerol Transport via Channel (GLYCt)
   Glycerol [cytosol] ⇌ Glycerol [extracellular]

53. Hypoxanthine Transport (HYXNt)
   Hypoxanthine [extracellular] ⇌ Hypoxanthine [cytosol]
   Genes: g_1372_peg_1305

54. Melibiose transport in via symport, reversible (MELIBt2r)
   H+ [extracellular] + Melibiose [extracellular] ⇌ H+ [cytosol] + Melibiose [cytosol]
   Genes: g_1372_peg_2094 or g_1372_peg_274

55. D-Xylose Reversible Transport (XYLt)
   Aldehydo-D-xylose [extracellular] ⇌ Aldehydo-D-xylose [cytosol]
   Genes: g_1372_peg_2065 or g_1372_peg_1472

56. N-acetylneuraminic acid uptake via ABC transporter (ACNAMabc)
   N-acetylneuraminate [extracellular] + ATP-energy [cytosol] + H2O [cytosol] → N-acetylneuraminate [cytosol] + ADP [cytosol] + H+ [cytosol] + phosphate [cytosol]

57. Transport of Pyruvate Reversible via Proton Symport (PYRt2r)
   H+ [extracellular] + Pyruvate [extracellular] ⇌ H+ [cytosol] + Pyruvate [cytosol]

58. Cobalt transport via ABC system (Coabc)
   ATP-energy [cytosol] + Co2+ [extracellular] + H2O [cytosol] → ADP [cytosol] + Co2+ [cytosol] + H+ [cytosol] + phosphate [cytosol]

59. Arsenite transport via diffusion (ASO3t)
   Arsenite [extracellular] ⇌ Arsenite [cytosol]
   Genes: g_1372_peg_2175

60. Guanine transport in via proton symport (GUAt2)
   Guanine [extracellular] + H+ [extracellular] → Guanine [cytosol] + H+ [cytosol]

61. Ubiquinone-8 uptake via ABC transporter (Q8abc)
   ATP-energy [cytosol] + H2O [cytosol] + Ubiquinone-8 [extracellular] → ADP [cytosol] + H+ [cytosol] + phosphate [cytosol] + Ubiquinone-8 [cytosol]

62. 3-Methyl-2-oxopentanoate transport via proton symport reversible (3MOPt2r)
   3-methyl-2-oxopentanoate [extracellular] + H+ [extracellular] ⇌ 3-methyl-2-oxopentanoate [cytosol] + H+ [cytosol]

63. PIt7ir
   3 Sodium [extracellular] + phosphate [extracellular] → 3 Sodium [cytosol] + phosphate [cytosol]
   Genes: g_1372_peg_1326 or g_1372_peg_884

64. Facilitated Diffusion via Aquaporin into Extracellular Space (MMAt2e)
   Methylammonium [cytosol] ⇌ Methylammonium [extracellular]

65. Pyridoxal transport via ECF transporter (PYDXabc)
   ATP-energy [cytosol] + H2O [cytosol] + Pyridoxal [extracellular] → ADP [cytosol] + H+ [cytosol] + phosphate [cytosol] + Pyridoxal [cytosol]

66. Pyridoxine transport via ECF transporter (PYDXNabc)
   ATP-energy [cytosol] + H2O [cytosol] + Pyridoxine [extracellular] → ADP [cytosol] + H+ [cytosol] + phosphate [cytosol] + Pyridoxine [cytosol]
   Genes: 411483_3_54_18_peg

67. Pyridoxamine transport via ECF transporter (PYDAMabc)
   ATP-energy [cytosol] + H2O [cytosol] + Pyridoxamine [extracellular] → ADP [cytosol] + H+ [cytosol] + phosphate [cytosol] + Pyridoxamine [cytosol]

68. Inulin import through ABC transport system (INULINabc)
   ATP-energy [cytosol] + H2O [cytosol] + Chicory inulin [extracellular] → ADP [cytosol] + H+ [cytosol] + Chicory inulin [cytosol] + phosphate [cytosol]

69. Stachyose transport via ABC system (import) (STYSabc)
   ATP-energy [cytosol] + H2O [cytosol] + Stachyose [extracellular] → ADP [cytosol] + H+ [cytosol] + phosphate [cytosol] + Stachyose [cytosol]

70. N-acetylgalactosamine reversible transport via proton symport (ACGALt2r)
   N-acetyl-D-galactosamine [extracellular] + H+ [extracellular] ⇌ N-acetyl-D-galactosamine [cytosol] + H+ [cytosol]

71. Adenine transport in via proton symport (ADEt2)
   Adenine [extracellular] + H+ [extracellular] → Adenine [cytosol] + H+ [cytosol]

72. Gemcitabine (2,2-difluorodeoxycytidine) Purine nucleoside ABC transporter (DFDCYTDabc)
   ATP-energy [cytosol] + Gemcitabine [extracellular] + H2O [cytosol] → ADP [cytosol] + Gemcitabine [cytosol] + H+ [cytosol] + phosphate [cytosol]

73. 2,2-Difluorodeoxyuridine export (DFDURIte)
   2,2-Difluorodeoxyuridine [cytosol] → 2,2-Difluorodeoxyuridine [extracellular]

74. Lactulose transport via proton symport (LACTLt)
   H+ [extracellular] + Lactulose [extracellular] ⇌ H+ [cytosol] + Lactulose [cytosol]
   Genes: 411483_3_2000_11_peg or 411483_3_954_11_peg

75. 7-Aminoclonazepam transport, reversible, hypothetical reaction (t7ACZP)
   7-Aminoclonazepam [extracellular] ⇌ 7-Aminoclonazepam [cytosol]

76. 7-Amino Nitrozepam transport, reversible, hypothetical reaction (tANZP)
   7-Amino Nitrozepam [extracellular] ⇌ 7-Amino Nitrozepam [cytosol]

77. Clonazepam transport, reversible, hypothetical reaction (tCZP)
   Clonazepam [extracellular] ⇌ Clonazepam [cytosol]

78. Nitrosochloramphenicol transport, reversible, hypothetical reaction (tNCAP)
   Nitrosochloramphenicol [extracellular] ⇌ Nitrosochloramphenicol [cytosol]

79. Nitrazepam transport, reversible, hypothetical reaction (tNZP)
   Nitrazepam, Benzalin, Neozepam [extracellular] ⇌ Nitrazepam, Benzalin, Neozepam [cytosol]

80. Beta-glucuronidase reaction product export Benzoate (BZte)
   Benzoate [cytosol] → Benzoate [extracellular]

81. N-acetylglucosamine transport via proton symport irreversible (ACGAMt2)
   N-acetyl-D-glucosamine [extracellular] + H+ [extracellular] → N-acetyl-D-glucosamine [cytosol] + H+ [cytosol]

82. Beta-glucuronidase reaction product export R406 (R406te)
   R406 [cytosol] → R406 [extracellular]

83. Glucuronate transport in via proton symport (in),1-hydroxy S-ibuprofen-glucuronide (1HIBUPGLU_St2)
   1-hydroxy-S-ibuprofen-glucuronide [extracellular] + H+ [extracellular] → 1-hydroxy-S-ibuprofen-glucuronide [cytosol] + H+ [cytosol]

84. Beta-glucuronidase reaction product export,1-hydroxy S-ibuprofen (1HIBUP_Ste)
   1-hydroxy-S-ibuprofen [cytosol] → 1-hydroxy-S-ibuprofen [extracellular]

85. Glucuronate transport in via proton symport 1-OH-midazolam-glucuronide (1HMDGLUCt2)
   1-OH-midazolam-glucuronide [extracellular] + H+ [extracellular] → 1-OH-midazolam-glucuronide [cytosol] + H+ [cytosol]

86. Beta-glucuronidase reaction product export 1-OH-midazolam (1OHMDZte)
   1-OH-midazolam [cytosol] → 1-OH-midazolam [extracellular]

87. Glucuronate transport in via proton symport 2-hydroxy-atorvastatin-acyl-glucuronide (2HATVACIDGLUCt2)
   2-hydroxy-atorvastatin-acyl-glucuronide [extracellular] + H+ [extracellular] → 2-hydroxy-atorvastatin-acyl-glucuronide [cytosol] + H+ [cytosol]

88. Beta-glucuronidase reaction product export 2-hydroxy-atorvastatin-acid / ortho-hydroxy-atorvastatin acid (2HATVACIDte)
   2-hydroxy-atorvastatin acid / ortho-hydroxy-atorvastatin acid [cytosol] → 2-hydroxy-atorvastatin acid / ortho-hydroxy-atorvastatin acid [extracellular]

89. Glucuronate transport in via proton symport 2-hydroxy-atorvastatin-lactone-glucuronide (2HATVLACGLUCt2)
   2-hydroxy-atorvastatin-lactone-glucuronide [extracellular] + H+ [extracellular] → 2-hydroxy-atorvastatin-lactone-glucuronide [cytosol] + H+ [cytosol]

90. Beta-glucuronidase reaction product export 2-hydroxy-atorvastatin-lactone / ortho-hydroxy-atorvastatin lactone (2HATVLACte)
   2-hydroxy-atorvastatin-lactone / ortho-hydroxy-atorvastatin lactone [cytosol] → 2-hydroxy-atorvastatin-lactone / ortho-hydroxy-atorvastatin lactone [extracellular]

91. Glucuronate transport in via proton symport (in),2-hydroxy S-ibuprofen-glucuronide (2HIBUPGLU_St2)
   2-hydroxy-S-ibuprofen-glucuronide [extracellular] + H+ [extracellular] → 2-hydroxy-S-ibuprofen-glucuronide [cytosol] + H+ [cytosol]

92. Beta-glucuronidase reaction product export,2-hydroxy-S-ibuprofen (2HIBUP_Ste)
   2-hydroxy-S-ibuprofen [cytosol] → 2-hydroxy-S-ibuprofen [extracellular]

93. Glucuronate transport in via proton symport 2-Hydroxy Carbamazepine Glucuronide (2OH_CBZ_GLCt2)
   2-Hydroxy Carbamazepine Glucuronide [extracellular] + H+ [extracellular] → 2-Hydroxy Carbamazepine Glucuronide [cytosol] + H+ [cytosol]

94. Beta-glucuronidase reaction product export 2-Hydroxycarbamazepine (2OH_CBZte)
   2-Hydroxycarbamazepine [cytosol] → 2-Hydroxycarbamazepine [extracellular]

95. Glucuronate transport in via proton symport 2-Hydroxymetronidazole Glucuronide (2OH_MTZ_GLCt2)
   2-Hydroxymetronidazole Glucuronide [extracellular] + H+ [extracellular] → 2-Hydroxymetronidazole Glucuronide [cytosol] + H+ [cytosol]

96. Beta-glucuronidase reaction product export 2-Hydroxymetronidazole (2OH_MTZte)
   2-Hydroxymetronidazole [cytosol] → 2-Hydroxymetronidazole [extracellular]

97. Glucuronate transport in via proton symport (in),3-hydroxy S-ibuprofen-glucuronide (3HIBUPGLU_St2)
   3-hydroxy-S-ibuprofen-glucuronide [extracellular] + H+ [extracellular] → 3-hydroxy-S-ibuprofen-glucuronide [cytosol] + H+ [cytosol]

98. Beta-glucuronidase reaction product export,3-hydroxy S-ibuprofen (3HIBUP_Ste)
   3-hydroxy-S-ibuprofen [cytosol] → 3-hydroxy-S-ibuprofen [extracellular]

99. Beta-glucuronidase reaction product export 3-methoxy-acetaminophen (3MEACMPte)
   3-methoxy-acetaminophen [cytosol] → 3-methoxy-acetaminophen [extracellular]

100. Glucuronate transport in via proton symport 3-Hydroxy Carbamazepine Glucuronide (3OH_CBZ_GLCt2)
   3-Hydroxy Carbamazepine Glucuronide [extracellular] + H+ [extracellular] → 3-Hydroxy Carbamazepine Glucuronide [cytosol] + H+ [cytosol]

101. Beta-glucuronidase reaction product export 3-Hydroxycarbamazepine (3OH_CBZte)
   3-Hydroxycarbamazepine [cytosol] → 3-Hydroxycarbamazepine [extracellular]

102. Glucuronate transport in via proton symport 3-Hydroxydesloratadine Glucuronide (3OH_DLOR_GLCt2)
   3-Hydroxydesloratadine Glucuronide [extracellular] + H+ [extracellular] → 3-Hydroxydesloratadine Glucuronide [cytosol] + H+ [cytosol]

103. Beta-glucuronidase reaction product export 3-Hydroxydesloratadine (3OH_DLORte)
   3-Hydroxydesloratadine [cytosol] → 3-Hydroxydesloratadine [extracellular]

104. Glucuronate transport in via proton symport 3-Hydroxy N-Desethylamiodarone Glucuronide (3-Hydroxy_MDEA_Glc) (M15) (3OH_MDEA_GLCt2)
   3-Hydroxy-N-desethylamiodarone Glucuronide (3-Hydroxy-MDEA-Glc) (M15) [extracellular] + H+ [extracellular] → 3-Hydroxy-N-desethylamiodarone Glucuronide (3-Hydroxy-MDEA-Glc) (M15) [cytosol] + H+ [cytosol]

105. Beta-glucuronidase reaction product export 3-Hydroxy N-Desethylamiodarone (3-Hydroxy_MDEA) (M8) (3OH_MDEAte)
   3-Hydroxy-N-desethylamiodarone (3-Hydroxy-MDEA) (M8) [cytosol] → 3-Hydroxy-N-desethylamiodarone (3-Hydroxy-MDEA) (M8) [extracellular]

106. Glucuronate transport in via proton symport 3-Hydroxymorphinan O-Glucuronide (3OH_MXN_GLCt2)
   3-Hydroxymorphinan O-Glucuronide [extracellular] + H+ [extracellular] → 3-Hydroxymorphinan O-Glucuronide [cytosol] + H+ [cytosol]

107. Beta-glucuronidase reaction product export 3-Hydroxymorphinan (3OH_MXNte)
   3-Hydroxymorphinan [cytosol] → 3-Hydroxymorphinan [extracellular]

108. Glucuronate transport in via proton symport 4-Dehydroxytempol 1-O-Glucuronide (4DH_TPNO_1GLCt2)
   4-Dehydroxytempol 1-O-Glucuronide [extracellular] + H+ [extracellular] → 4-Dehydroxytempol 1-O-Glucuronide [cytosol] + H+ [cytosol]

109. Beta-glucuronidase reaction product export 4-Dehydroxytempol (4DH_TPNOte)
   4-Dehydroxytempol [cytosol] → 4-Dehydroxytempol [extracellular]

110. Glucuronate transport in via proton symport 4-OH-midazolam-glucuronide (4HMDGLUCt2)
   4-OH-midazolam-glucuronide [extracellular] + H+ [extracellular] → 4-OH-midazolam-glucuronide [cytosol] + H+ [cytosol]

111. Beta-glucuronidase reaction product export 4-OH-midazolam (4OHMDZte)
   4-OH-midazolam [cytosol] → 4-OH-midazolam [extracellular]

112. Glucuronate transport in via proton symport 4-Hydroxydiclofenac Glucuronide (4OH_DCF_GLCt2)
   4-Hydroxydiclofenac Glucuronide [extracellular] + H+ [extracellular] → 4-Hydroxydiclofenac Glucuronide [cytosol] + H+ [cytosol]

113. Beta-glucuronidase reaction product export 4-Hydroxydiclofenac (4OH_DCFte)
   4-Hydroxydiclofenac [cytosol] → 4-Hydroxydiclofenac [extracellular]

114. Glucuronate transport in via proton symport 4-Hydroxybenzyl Ketoprofen Glucuronide (4OH_KP_GLCt2)
   4-Hydroxybenzyl Ketoprofen Glucuronide [extracellular] + H+ [extracellular] → 4-Hydroxybenzyl Ketoprofen Glucuronide [cytosol] + H+ [cytosol]

115. Beta-glucuronidase reaction product export 4-Hydroxybenzyl Ketoprofen (4OH_KPte)
   4-Hydroxybenzyl Ketoprofen [cytosol] → 4-Hydroxybenzyl Ketoprofen [extracellular]

116. Glucuronate transport in via proton symport 4-Hydroxy Levamisole Glucuronide (4OH_LEVOLE_GLCt2)
   4-Hydroxy Levamisole Glucuronide [extracellular] + H+ [extracellular] → 4-Hydroxy Levamisole Glucuronide [cytosol] + H+ [cytosol]

117. Beta-glucuronidase reaction product export 4-Hydroxy Levamisole (M1) (4OH_LEVOLEte)
   4-Hydroxy Levamisole (M1) [cytosol] → 4-Hydroxy Levamisole (M1) [extracellular]

118. Glucuronate transport in via proton symport 4-Hydroxymethamphetamine Glucuronide (4OH_METH_GLCt2)
   4-Hydroxymethamphetamine Glucuronide [extracellular] + H+ [extracellular] → 4-Hydroxymethamphetamine Glucuronide [cytosol] + H+ [cytosol]

119. Beta-glucuronidase reaction product export 4-Hydroxymethamphetamine (4OH_METHte)
   4-Hydroxymethamphetamine [cytosol] → 4-Hydroxymethamphetamine [extracellular]

120. Glucuronate transport in via proton symport 4-Hydroxypropranolol Glucuronide (4OH_PROPL_GLCt2)
   4-Hydroxypropranolol Glucuronide [extracellular] + H+ [extracellular] → 4-Hydroxypropranolol Glucuronide [cytosol] + H+ [cytosol]

121. Beta-glucuronidase reaction product export 4-Hydroxypropanolol (4OH_PROPLte)
   4-Hydroxypropanolol [cytosol] → 4-Hydroxypropanolol [extracellular]

122. Glucuronate transport in via proton symport 4-Hydroxy Triazolam Glucuronide (4OH_TRZ_GLCt2)
   4-Hydroxy Triazolam Glucuronide [extracellular] + H+ [extracellular] → 4-Hydroxy Triazolam Glucuronide [cytosol] + H+ [cytosol]